AGORA2 Streptococcus parasanguinis FW213: genome-scale metabolic model of Streptococcus parasanguinis FW213 (version 2.01)
AGORA2 reconstructs the metabolism of human-associated microbes: drafts from KBase/ModelSEED refined with the DEMETER pipeline (Heinken et al. 2023, PMID 36658342).

The model has 1336 reactions, 1280 metabolites and 902 genes. Metabolites by compartment: cytosol 1146, extracellular space 134.

Subsystems (reactions, genes):
- Exchange/demand reaction: 146, 120
- Transport, extracellular: 138, 113
- Glycerophospholipid metabolism: 135, 41
- Fatty acid synthesis: 100, 4
- Cell wall biosynthesis: 60, 36
- Nucleotide interconversion: 55, 45
- Glycolysis/gluconeogenesis: 32, 46
- Folate metabolism: 28, 33
- Valine, leucine, and isoleucine metabolism: 23, 15
- Xenobiotics metabolism: 23, 18
- Pyrimidine synthesis: 22, 18
- Methionine and cysteine metabolism: 21, 33
- Aminosugar metabolism: 20, 34
- Starch and sucrose metabolism: 20, 13
- Arginine and proline metabolism: 19, 17
- Peptide metabolism: 19, 4
- Pyruvate metabolism: 19, 35
- Ubiquinone and other terpenoid-quinone biosynthesis: 18, 0
- Pentose phosphate pathway: 18, 24
- Fructose and mannose metabolism: 16, 31
- Flavonoid, isoflavonoid, and polyphenol metabolism: 15, 14
- Pyrimidine catabolism: 15, 18
- Purine catabolism: 14, 19
- Tryptophan metabolism: 14, 16
- Reactions with no subsystem: 14, 11
- NAD metabolism: 14, 18
- Galactose metabolism: 13, 19
- Pentose and glucuronate interconversions: 13, 16
- Vitamin B2 metabolism: 13, 12
- Phenylalanine metabolism: 13, 21
- Vitamin B12 metabolism: 11, 1
- Purine synthesis: 11, 11
- Glycine, serine, alanine, and threonine metabolism: 11, 15
- CoA synthesis: 10, 13
- Lysine metabolism: 9, 10
- Alanine and aspartate metabolism: 9, 9
- Miscellaneous: 9, 15
- Propanoate metabolism: 8, 15
- Glutamate metabolism: 8, 10
- Tyrosine metabolism: 7, 22
- Plant polysaccharide degradation: 7, 12
- Glutathione metabolism: 7, 5
- Heme synthesis: 7, 2
- Squalene and cholesterol synthesis: 7, 16
- Histidine metabolism: 7, 11
- Vitamin B6 metabolism: 6, 6
- Inositol phosphate metabolism: 6, 6
- Beta-alanine metabolism: 5, 8
- Sulfur metabolism: 5, 15
- Sphingolipid metabolism: 5, 6
- N-glycan degradation: 5, 7
- Drug metabolism: 5, 4
- Citric acid cycle: 5, 4
- Urea cycle: 5, 4
- O-glycan degradation: 5, 2
- Thiamine metabolism: 5, 10
- Butanoate metabolism: 4, 8
- Nucleotide salvage pathway: 4, 8
- Nucleotide sugar metabolism: 4, 10
- Cholesterol metabolism: 4, 4
- Terpenoid backbone biosynthesis: 4, 2
- Vitamin A metabolism: 4, 8
- Fatty acid oxidation: 3, 5
- Bile acid metabolism: 3, 5
- Tetrahydrobiopterin metabolism: 3, 2
- Glyoxylate and dicarboxylate metabolism: 3, 5
- Lipopolysaccharide biosynthesis: 3, 5
- Benzoate degradation: 2, 2
- Zeatin biosynthesis: 2, 2
- Atrazine degradation: 2, 5
- C5-branched dibasic acid metabolism: 2, 5
- Ascorbate and aldarate metabolism: 2, 3
- tRNA Charging: 2, 2
- Geraniol degradation: 2, 4
- Histone phosphorylation: 2, 4
- Limonene and pinene degradation: 2, 2
- Unassigned: 2, 6
- ROS detoxification: 2, 3
- Taurine and hypotaurine metabolism: 2, 2
- Others: 2, 9
- Carbon fixation pathways in prokaryotes: 1, 1
- Aminobenzoate degradation: 1, 1
- Steroid metabolism: 1, 1
- Biotin metabolism: 1, 4
- Toluene degradation: 1, 1
- Glycosphingolipid metabolism: 1, 5
- Arachidonic acid metabolism: 1, 1
- Biosynthesis of siderophore group nonribosomal peptides: 1, 3
- Primary amine metabolism: 1, 3
- Cyanoamino acid metabolism: 1, 2
- Oxidative phosphorylation: 1, 2
- Lipoate metabolism: 1, 1
- Isoquinoline alkaloid biosynthesis: 1, 1
- Selenoamino acid metabolism: 1, 3
- CoA catabolism: 1, 1
- Bile acid synthesis: 1, 5